One subsystem of AGORA2 Staphylococcus aureus M0252, a genome-scale metabolic model of Staphylococcus aureus M0252, version 2.01: 74 reactions and 32 genes.

1. CDP-glycerol polyglycerophosphate glycerophosphotransferase
   N-Acetyl-beta-D-mannosaminyl-1,4-N-acetyl-D- glucosaminyldiphosphoundecaprenol + 45 CDPglycerol <=> 45 CMP + 45 H+ + Prenol-45n teichoic acid  (cytosol)
   Genes: SY9_RS11895 and unknown gene
   MetaNetX MNXR28650

2. D-alanine-polyphosphoribitol ligase
   45 D-alanine + 45 ATP + Prenol-45n teichoic acid => 45 AMP + 45 H2O + 45 Diphosphate + Prenol-45n teichoic acid-alanine substituted  (cytosol)
   Genes: SY9_RS13250 and SY9_RS13240 and SY9_RS13255 and SY9_RS13245
   MetaNetX MNXR28649

3. Teichoic acid D-alanine substituted export
   Peptidoglycan polymer (n-1 subunits) + Prenol-45n teichoic acid-alanine substituted <=> glycerol teichoic acid (n=45), linked, D-ala substituted + Undecaprenyl phosphate  (cytosol)
   Genes: (SY9_RS11890 or SY9_RS05085) and (SY9_RS11885 or SY9_RS05090)
   MetaNetX MNXR28654

4. UDP-N-acetylglucosamine:undecaprenylphosphate N-acetylglucosamine -1-phosphate transferase, EC 2.7.8.33
   UDP-N-acetyl-alpha-D-glucosamine(2-) + Undecaprenyl phosphate => UMP + Undecaprenyl diphospho N-acetyl-glucosamine  (cytosol)
   Genes: SY9_RS12430
   MetaNetX MNXR81467

5. Minor teichoic acid synthesis (n=30)
   H2O + 30 UDP-N-acetyl-D-galactosamine(2-) + 30 UDPglucose <=> minor teichoic acid (acetylgalactosamine glucose phosphate, n=30) + 30 UDP + 30 UMP  (cytosol)
   MetaNetX MNXR84311

6. teichuronic acid n=45 unlinked GalNAc-GlcA repeated
   45 UDP-N-acetyl-D-galactosamine(2-) + 45 UDP-D-glucuronate <=> 45 H+ + teichuronic acid (GlcA + GalNac, 45 repeating unit) + 45 UDP + 45 UMP  (cytosol)
   Genes: unknown genes and SY9_RS09435 and unknown gene
   MetaNetX MNXR67395

7. phospho-N-acetylmuramoyl-pentapeptide-transferase (gamma-glutamate), EC 2.7.8.13
   UDP-N-acetylmuramoyl-L-alanyl-gamma-D-glutamyl-L-lysyl-D-alanyl-D-alanine + Undecaprenyl phosphate => Undecaprenyl-diphospho-N-acetylmuramoyl-L-alanyl-gamma-D-glutamyl-L-lysyl-D-alanyl-D-alanine + UMP  (cytosol)
   Genes: SY9_RS14465
   MetaNetX MNXR55822

8. UDP-N-acetylglucosamine-N-acetylmuramyl-(pentapeptide)pyrophosphoryl-undecaprenol N-acetylglucosamine transferase, EC 2.4.1.227
   Undecaprenyl-diphospho-N-acetylmuramoyl-L-alanyl-gamma-D-glutamyl-L-lysyl-D-alanyl-D-alanine + UDP-N-acetyl-alpha-D-glucosamine(2-) => H+ + Undecaprenyl-diphospho-N-acetylmuramoyl-(N-acetylglucosamine)-L-alanyl-gamma-D-glutamyl-L-lysyl-D-alanyl-D-alanine + UDP  (cytosol)
   Genes: SY9_RS15640
   MetaNetX MNXR55984

9. glutamine synthetase (uaaGgla), EC 6.3.1.2
   ATP + Ammonium + Undecaprenyl-diphospho-N-acetylmuramoyl-(N-acetylglucosamine)-L-alanyl-gamma-D-glutamyl-L-lysyl-D-alanyl-D-alanine => ADP + H+ + phosphate + Undecaprenyl-diphospho-N-acetylmuramoyl-(N-acetylglucosamine)-L-alanyl-D-isoglutaminyl-L-lysyl-D-alanyl-D-alanine  (cytosol)
   Genes: SY9_RS15100
   MetaNetX MNXR83020

10. phospho-N-acetylmuramoyl-pentapeptide-transferase (meso-2,6-diaminopimelate), EC 2.7.8.13
   Undecaprenyl phosphate + UDP-N-acetylmuramoyl-L-alanyl-D-glutamyl-meso-2,6-diaminopimeloyl-D-alanyl-D-alanine => Undecaprenyl-diphospho-N-acetylmuramoyl-L-alanyl-D-glutamyl-meso-2,6-diaminopimeloyl-D-alanyl-D-alanine + UMP  (cytosol)
   Genes: SY9_RS14465
   MetaNetX MNXR4101

11. UDP-N-acetylglucosamine-N-acetylmuramyl-(pentapeptide)pyrophosphoryl-undecaprenol N-acetylglucosamine transferase, EC 2.4.1.227
   UDP-N-acetyl-alpha-D-glucosamine(2-) + Undecaprenyl-diphospho-N-acetylmuramoyl-L-alanyl-D-glutamyl-meso-2,6-diaminopimeloyl-D-alanyl-D-alanine => H+ + Undecaprenyl-diphospho-N-acetylmuramoyl-(N-acetylglucosamine)-L-ala-D-glu-meso-2,6-diaminopimeloyl-D-ala-D-ala + UDP  (cytosol)
   Genes: SY9_RS15640
   MetaNetX MNXR55985

12. glutamine synthetase (uaagmda), EC 6.3.1.2
   ATP + Ammonium + Undecaprenyl-diphospho-N-acetylmuramoyl-(N-acetylglucosamine)-L-ala-D-glu-meso-2,6-diaminopimeloyl-D-ala-D-ala => ADP + H+ + phosphate + Undecaprenyl-diphospho-N-acetylmuramoyl-(N-acetylglucosamine)-L-alanyl-D-glutaminyl-meso-2,6-diaminopimeloyl-D-alanyl-D-alanine  (cytosol)
   Genes: SY9_RS15100
   MetaNetX MNXR83021

13. Peptidoglycan subunit synthesis
   Peptidoglycan polymer (n-1 subunits) + H+ + Undecaprenyl-diphospho-N-acetylmuramoyl-(N-acetylglucosamine)-L-ala-D-glu-meso-2,6-diaminopimeloyl-D-ala-D-ala => Peptidoglycan polymer (n subunits) + CO2 + Undecaprenyl diphosphate  (cytosol)
   Genes: SY9_RS15790 or SY9_RS04225
   MetaNetX MNXR67415

14. undecaprenyl-diphosphatase, EC 3.6.1.27
   H2O + Undecaprenyl diphosphate => H+ + phosphate + Undecaprenyl phosphate  (cytosol)
   Genes: SY9_RS12115
   MetaNetX MNXR55989

15. Teichoic acid glucose substituted export
   Peptidoglycan polymer (n-1 subunits) + Prenol-45n teichoic acid-glucose substituted <=> glycerol teichoic acid (n=45), linked, glucose substituted + Undecaprenyl phosphate  (cytosol)
   Genes: (SY9_RS11885 or SY9_RS05090) and (SY9_RS05085 or SY9_RS11890)
   MetaNetX MNXR28653

16. Teichoic acid unsubstituted export
   Peptidoglycan polymer (n-1 subunits) + Prenol-45n teichoic acid <=> glycerol teichoic acid (n=45), linked, unsubstituted + Undecaprenyl phosphate  (cytosol)
   Genes: (SY9_RS11885 or SY9_RS05090) and (SY9_RS11890 or SY9_RS05085)
   MetaNetX MNXR28652

17. Polyglycerol-phosphate alpha-glucosyltransferase
   Prenol-45n teichoic acid + 45 UDPglucose <=> 45 H+ + Prenol-45n teichoic acid-glucose substituted + 45 UDP  (cytosol)
   Genes: SY9_RS11540 or SY9_RS11535 or SY9_RS17395
   MetaNetX MNXR80491

18. glucosamine-1-phosphate N-acetyltransferase, EC 2.3.1.157
   Acetyl-CoA + D-Glucosamine 1-phosphate => N-Acetyl-D-glucosamine 1-phosphate + CoA + H+  (cytosol)
   Genes: 1157019.3.1420_5_4.peg
   MetaNetX MNXR2417

19. glutamine synthetase (uaaAgld), EC 6.3.1.2
   ATP + Ammonium + Undecaprenyl-diphospho-N-acetylmuramoyl-(N-acetylglucosamine)-L-alanyl-D-glutamyl-L-lysyl-D-alanyl-D-alanine => ADP + H+ + phosphate + Undecaprenyl-diphospho-N-acetylmuramoyl-(N-acetylglucosamine)-L-alanyl-D-glutaminyl-L-lysyl-D-alanyl-D-alanine  (cytosol)
   Genes: SY9_RS15100
   MetaNetX MNXR83019

20. Hexadecanoyl(palmitoyl)-glycerol-3-phosphate O-acyltransferase
   Glycerol 3-phosphate + fa6coa,Iso-C16:0 CoA Isohexadecanoyl-CoA <=> 1-hexadecanoyl-sn-glycerol 3-phosphate + CoA  (cytosol)
   Genes: SY9_RS14695 and SY9_RS15325
   MetaNetX MNXR80496

21. isoheptadecanoyl-UDP-glucosyltransferase (monoglucosyl)
   1,2-Diisoheptadecanoyl-sn-glycerol + UDPglucose <=> H+ + Monoglucosyl-1,2 diisoheptadecanoylglycerol + UDP  (cytosol)
   Genes: SY9_RS13655
   MetaNetX MNXR80528

22. isoheptadecanoyl-UDP-glucosyltransferase (diglucosyl)
   Monoglucosyl-1,2 diisoheptadecanoylglycerol + UDPglucose <=> Diglucosyl-1,2 diisoheptadecanoylglycerol + H+ + UDP  (cytosol)
   Genes: SY9_RS13655
   MetaNetX MNXR80519

23. isoheptadecanoyl-lipoteichoic acid synthesis (n=24), linked, unsubstituted, EC 2.7.8.12
   24 CDPglycerol + Diglucosyl-1,2 diisoheptadecanoylglycerol <=> 24 CMP + 24 H+ + Isoheptadecanoyllipoteichoic acid (n=24), linked, unsubstituted  (cytosol)
   MetaNetX MNXR28749

24. Isoheptadecanoyl-lipoteichoic acid synthesis n=24 linked glucose substituted
   Isoheptadecanoyllipoteichoic acid (n=24), linked, unsubstituted + 24 UDPglucose <=> 24 H+ + Isoheptadecanoyllipoteichoic acid (n=24), linked, glucose substituted + 24 UDP  (cytosol)
   Genes: SY9_RS11540 or SY9_RS11535 or SY9_RS17395
   MetaNetX MNXR80537

25. Isoheptadecanoyl-lipoteichoic acid synthesis n=24 unlinked D-alanine substituted
   24 D-alanine + 24 ATP + Isoheptadecanoyllipoteichoic acid (n=24), linked, unsubstituted => 24 AMP + 24 H2O + Isoheptadecanoyllipoteichoic acid (n=24), linked, D-alanine substituted + 24 Diphosphate  (cytosol)
   Genes: SY9_RS13255
   MetaNetX MNXR28776

26. isoheptadecanoyl-lipoteichoic acid synthesis (n=24), linked, N-acetylglucosamine substituted, EC 2.7.8.-
   Isoheptadecanoyllipoteichoic acid (n=24), linked, unsubstituted + 24 UDP-N-acetyl-alpha-D-glucosamine(2-) <=> 24 H+ + Isoheptadecanoyllipoteichoic acid (n=24), linked, N-acetyl-D-glucosamine + 24 UDP  (cytosol)
   Genes: SY9_RS12430
   MetaNetX MNXR67457

27. isopentadecanoyl-UDP-glucosyltransferase (monoglucosyl)
   1,2-Diisopentadecanoyl-sn-glycerol + UDPglucose <=> H+ + Monoglucosyl-1,2 diisopentadecanoylglycerol + UDP  (cytosol)
   Genes: SY9_RS13655
   MetaNetX MNXR80531

28. isopentadecanoyl-UDP-glucosyltransferase (diglucosyl)
   Monoglucosyl-1,2 diisopentadecanoylglycerol + UDPglucose <=> Diglucosyl-1,2 diisopentadecanoylglycerol + H+ + UDP  (cytosol)
   Genes: SY9_RS13655
   MetaNetX MNXR80522

29. isotetradecanoyl-UDP-glucosyltransferase (monoglucosyl)
   1,2-Diisotetradecanoyl-sn-glycerol + UDPglucose <=> H+ + Monoglucosyl-1,2 diisotetradecanoylglycerol + UDP  (cytosol)
   Genes: SY9_RS13655
   MetaNetX MNXR80530

30. isotetradecanoyl-UDP-glucosyltransferase (diglucosyl)
   Monoglucosyl-1,2 diisotetradecanoylglycerol + UDPglucose <=> Diglucosyl-1,2 diisotetradecanoylglycerol + H+ + UDP  (cytosol)
   Genes: SY9_RS13655
   MetaNetX MNXR80521

31. isohexadecanoyl-UDP-glucosyltransferase (monoglucosyl)
   1,2-Diisohexadecanoyl-sn-glycerol + UDPglucose <=> H+ + Monoglucosyl-1,2 diisohexadecanoylglycerol + UDP  (cytosol)
   Genes: SY9_RS13655
   MetaNetX MNXR80533

32. isohexadecanoyl-UDP-glucosyltransferase (diglucosyl)
   Monoglucosyl-1,2 diisohexadecanoylglycerol + UDPglucose <=> Diglucosyl-1,2 diisohexadecanoylglycerol + H+ + UDP  (cytosol)
   Genes: SY9_RS13655
   MetaNetX MNXR80524

33. Myristoyl-UDP-glucosyltransferase monoglucosyl
   1,2-Diacyl-sn-glycerol (ditetradecanoyl, n-C14:0) + UDPglucose <=> H+ + Monoglucosyl-1,2 dimyristoylglycerol + UDP  (cytosol)
   Genes: SY9_RS13655
   MetaNetX MNXR80526

34. Myristoyl-UDP-glucosyltransferase diglucosyl
   Monoglucosyl-1,2 dimyristoylglycerol + UDPglucose <=> Diglucosyl-1,2 dimyristoylglycerol + H+ + UDP  (cytosol)
   Genes: SY9_RS13655
   MetaNetX MNXR80517

35. phosphoglucosamine mutase, EC 5.4.2.10
   D-Glucosamine 1-phosphate <=> D-Glucosamine 6-phosphate  (cytosol)
   Genes: 1157019.3.408_3.peg or 1157019.3.736_3.peg
   MetaNetX MNXR4183

36. Palmitoyl-UDP-glucosyltransferase monoglucosyl
   1,2-Diacyl-sn-glycerol (dihexadecanoyl, n-C16:0) + UDPglucose <=> H+ + Monoglucosyl-1,2 dipalmitoylglycerol + UDP  (cytosol)
   Genes: SY9_RS13655
   MetaNetX MNXR80525

37. Palmitoyl-UDP-glucosyltransferase diglucosyl
   Monoglucosyl-1,2 dipalmitoylglycerol + UDPglucose <=> Diglucosyl-1,2 dipalmitoylglycerol + H+ + UDP  (cytosol)
   Genes: SY9_RS13655
   MetaNetX MNXR80516

38. Stearoyl-glycerol-3-phosphate O-acyltransferase
   Glycerol 3-phosphate + Stearoyl-CoA (n-C18:0CoA) => 1-octadecanoyl-sn-glycerol 3-phosphate + CoA  (cytosol)
   Genes: SY9_RS14695 and SY9_RS15325
   MetaNetX MNXR92341

39. Stearoyl-UDP-glucosyltransferase monoglucosyl
   1,2-Diacyl-sn-glycerol (dioctadecanoyl, n-C18:0) + UDPglucose => H+ + Monoglucosyl-1,2 distearoylglycerol + UDP  (cytosol)
   Genes: SY9_RS13655
   MetaNetX MNXR94335

40. Stearoyl-UDP-glucosyltransferase diglucosyl
   Monoglucosyl-1,2 distearoylglycerol + UDPglucose => Diglucosyl-1,2 distearoylglycerol + H+ + UDP  (cytosol)
   Genes: SY9_RS13655
   MetaNetX MNXR80518

41. stearoyl-lipoteichoic acid synthesis (n=24), linked, unsubstituted, EC 2.7.8.12
   24 CDPglycerol + Diglucosyl-1,2 distearoylglycerol <=> 24 CMP + 24 H+ + Stearoyllipoteichoic acid (n=24), linked, unsubstituted  (cytosol)
   MetaNetX MNXR28748

42. Stearoyl-lipoteichoic acsd synthesis n=24 linked glucose substituted
   Stearoyllipoteichoic acid (n=24), linked, unsubstituted + 24 UDPglucose <=> 24 H+ + Stearoyllipoteichoic acid (n=24), linked, glucose substituted + 24 UDP  (cytosol)
   Genes: SY9_RS11540 or SY9_RS11535 or SY9_RS17395
   MetaNetX MNXR80536

43. Stearoyl-lipoteichoic acid synthesis n=24 unlinked D-alanine substituted
   24 D-alanine + 24 ATP + Stearoyllipoteichoic acid (n=24), linked, unsubstituted => 24 AMP + 24 H2O + 24 Diphosphate + Stearoyllipoteichoic acid (n=24), linked, D-alanine substituted  (cytosol)
   Genes: SY9_RS13255
   MetaNetX MNXR28775

44. stearoyl-lipoteichoic acid synthesis (n=24), linked, N-acetylglucosamine substituted, EC 2.7.8.-
   Stearoyllipoteichoic acid (n=24), linked, unsubstituted + 24 UDP-N-acetyl-alpha-D-glucosamine(2-) <=> 24 H+ + Stearoyllipoteichoic acid (n=24), linked, N-acetyl-D-glucosamine + 24 UDP  (cytosol)
   Genes: SY9_RS12430
   MetaNetX MNXR67456

45. Tetradecanoyl-CoA(myristoyl)-glycerol-3-phosphate O-acyltransferase
   Glycerol 3-phosphate + Tetradecanoyl-CoA (n-C14:0CoA) <=> 1-tetradecanoyl-sn-glycerol 3-phosphate + CoA  (cytosol)
   Genes: SY9_RS15325 and SY9_RS14695
   MetaNetX MNXR28660

46. anteisoheptadecanoyl-lipoteichoic acid synthesis (n=24), linked, unsubstituted, EC 2.7.8.12
   24 CDPglycerol + Diglucosyl-1,2 dianteisoheptadecanoylglycerol <=> Anteisoheptadecanoyllipoteichoic acid (n=24), linked, unsubstituted + 24 CMP + 24 H+  (cytosol)
   MetaNetX MNXR28750

47. Anteisoheptadecanoyl-lipoteichoic acid synthesis n=24 linked glucose substituted
   Anteisoheptadecanoyllipoteichoic acid (n=24), linked, unsubstituted + 24 UDPglucose <=> Anteisoheptadecanoyllipoteichoic acid (n=24), linked, glucose substituted + 24 H+ + 24 UDP  (cytosol)
   Genes: SY9_RS11540 or SY9_RS11535 or SY9_RS17395
   MetaNetX MNXR80538

48. Anteisoheptadecanoyl-lipoteichoic acid synthesis n=24 unlinked D-alanine substituted
   Anteisoheptadecanoyllipoteichoic acid (n=24), linked, unsubstituted + 24 D-alanine + 24 ATP => Anteisoheptadecanoyllipoteichoic acid (n=24), linked, D-alanine substituted + 24 AMP + 24 H2O + 24 Diphosphate  (cytosol)
   Genes: SY9_RS13255
   MetaNetX MNXR28777

49. anteisoheptadecanoyl-lipoteichoic acid synthesis (n=24), linked, N-acetylglucosamine substituted, EC 2.7.8.-
   Anteisoheptadecanoyllipoteichoic acid (n=24), linked, unsubstituted + 24 UDP-N-acetyl-alpha-D-glucosamine(2-) <=> Anteisoheptadecanoyllipoteichoic acid (n=24), linked, N-acetyl-D-glucosamine + 24 H+ + 24 UDP  (cytosol)
   Genes: SY9_RS12430
   MetaNetX MNXR67458

50. Myristoyl-lipoteichoic acid synthesis n=24 linked glucose substituted
   Myristoyllipoteichoic acid (n=24), linked, unsubstituted + 24 UDPglucose <=> 24 H+ + Myristoyllipoteichoic acid (n=24), linked, glucose substituted + 24 UDP  (cytosol)
   Genes: SY9_RS17395 or SY9_RS11535 or SY9_RS11540
   MetaNetX MNXR80535

51. Palmitoyl-lipoteichoic acid synthesis n=24 linked glucose substituted
   Palmitoyllipoteichoic acid (n=24), linked, unsubstituted + 24 UDPglucose <=> 24 H+ + Palmitoyllipoteichoic acid (n=24), linked, glucose substituted + 24 UDP  (cytosol)
   Genes: SY9_RS11540 or SY9_RS11535 or SY9_RS17395
   MetaNetX MNXR80534

52. Anteisopentadecanoyl-lipoteichoic acid synthesis n=24 linked glucose substituted
   Anteisopentadecanoyllipoteichoic acid (n=24), linked, unsubstituted + 24 UDPglucose <=> Anteisopentadecanoyllipoteichoic acid (n=24), linked, glucose substituted + 24 H+ + 24 UDP  (cytosol)
   Genes: SY9_RS17395 or SY9_RS11535 or SY9_RS11540
   MetaNetX MNXR80541

53. Isotetradecanoyl-lipoteichoic acid synthesis n=24 linked glucose substituted
   Isotetradecanoyllipoteichoic acid (n=24), linked, unsubstituted + 24 UDPglucose <=> 24 H+ + Isotetradecanoyllipoteichoic acid (n=24), linked, glucose substituted + 24 UDP  (cytosol)
   Genes: SY9_RS11535 or SY9_RS11540 or SY9_RS17395
   MetaNetX MNXR80539

54. Isopentadecanoyl-lipoteichoic acid synthesis n=24 linked glucose substituted
   Isopentadecanoyllipoteichoic acid (n=24), linked, unsubstituted + 24 UDPglucose <=> 24 H+ + Isopentadecanoyllipoteichoic acid (n=24), linked, glucose substituted + 24 UDP  (cytosol)
   Genes: SY9_RS17395 or SY9_RS11535 or SY9_RS11540
   MetaNetX MNXR80540

55. Isohexadecanoyl-lipoteichoic acid synthesis n=24 linked glucose substituted
   Isohexadecanoyllipoteichoic acid (n=24), linked, unsubstituted + 24 UDPglucose <=> 24 H+ + Isohexadecanoyllipoteichoic acid (n=24), linked, glucose substituted + 24 UDP  (cytosol)
   Genes: SY9_RS17395 or SY9_RS11535 or SY9_RS11540
   MetaNetX MNXR80542

56. Myristoyl-lipoteichoic acid synthesis n=24 unlinked D-alanine substituted
   24 D-alanine + 24 ATP + Myristoyllipoteichoic acid (n=24), linked, unsubstituted => 24 AMP + 24 H2O + Myristoyllipoteichoic acid (n=24), linked, D-alanine substituted + 24 Diphosphate  (cytosol)
   Genes: SY9_RS13255
   MetaNetX MNXR94336

57. Palmitoyl-lipoteichoic acid synthesis n=24 unlinked D-alanine substituted
   24 D-alanine + 24 ATP + Palmitoyllipoteichoic acid (n=24), linked, unsubstituted => 24 AMP + 24 H2O + Palmitoyllipoteichoic acid (n=24), linked, D-alanine substituted + 24 Diphosphate  (cytosol)
   Genes: SY9_RS13255
   MetaNetX MNXR28773

58. Anteisopentadecanoyl-lipoteichoic acid synthesis n=24 unlinked D-alanine substituted
   Anteisopentadecanoyllipoteichoic acid (n=24), linked, unsubstituted + 24 D-alanine + 24 ATP => Anteisopentadecanoyllipoteichoic acid (n=24), linked, D-alanine substituted + 24 AMP + 24 H2O + 24 Diphosphate  (cytosol)
   Genes: SY9_RS13255
   MetaNetX MNXR80543

59. Isotetradecanoyl-lipoteichoic acid synthesis n=24 unlinked D-alanine substituted
   24 D-alanine + 24 ATP + Isotetradecanoyllipoteichoic acid (n=24), linked, unsubstituted => 24 AMP + 24 H2O + Isotetradecanoyllipoteichoic acid (n=24), linked, D-alanine substituted + 24 Diphosphate  (cytosol)
   Genes: SY9_RS13255
   MetaNetX MNXR28778

60. Isopentadecanoyl-lipoteichoic acid synthesis n=24 unlinked D-alanine substituted
   24 D-alanine + 24 ATP + Isopentadecanoyllipoteichoic acid (n=24), linked, unsubstituted => 24 AMP + 24 H2O + Isopentadecanoyllipoteichoic acid (n=24), linked, D-alanine substituted + 24 Diphosphate  (cytosol)
   Genes: SY9_RS13255
   MetaNetX MNXR28779

61. Isohexadecanoyl-lipoteichoic acid synthesis n=24 unlinked D-alanine substituted
   24 D-alanine + 24 ATP + Isohexadecanoyllipoteichoic acid (n=24), linked, unsubstituted => 24 AMP + 24 H2O + Isohexadecanoyllipoteichoic acid (n=24), linked, D-alanine substituted + 24 Diphosphate  (cytosol)
   Genes: SY9_RS13255
   MetaNetX MNXR28781

62. myristoyl-lipoteichoic acid synthesis (n=24), linked, N-acetylglucosamine substituted, EC 2.7.8.-
   Myristoyllipoteichoic acid (n=24), linked, unsubstituted + 24 UDP-N-acetyl-alpha-D-glucosamine(2-) <=> 24 H+ + Myristoyllipoteichoic acid (n=24), linked, N-acetyl-D-glucosamine + 24 UDP  (cytosol)
   Genes: SY9_RS12430
   MetaNetX MNXR67455

63. palmitoyl-lipoteichoic acid synthesis (n=24), linked, N-acetylglucosamine substituted, EC 2.7.8.-
   Palmitoyllipoteichoic acid (n=24), linked, unsubstituted + 24 UDP-N-acetyl-alpha-D-glucosamine(2-) <=> 24 H+ + Palmitoyllipoteichoic acid (n=24), linked, N-acetyl-D-glucosamine + 24 UDP  (cytosol)
   Genes: SY9_RS12430
   MetaNetX MNXR67454

64. anteisopentadecanoyl-lipoteichoic acid synthesis (n=24), linked, N-acetylglucosamine substituted, EC 2.7.8.-
   Anteisopentadecanoyllipoteichoic acid (n=24), linked, unsubstituted + 24 UDP-N-acetyl-alpha-D-glucosamine(2-) <=> Anteisopentadecanoyllipoteichoic acid (n=24), linked, N-acetyl-D-glucosamine + 24 H+ + 24 UDP  (cytosol)
   Genes: SY9_RS12430
   MetaNetX MNXR67461

65. isotetradecanoyl-lipoteichoic acid synthesis (n=24), linked, N-acetylglucosamine substituted, EC 2.7.8.-
   Isotetradecanoyllipoteichoic acid (n=24), linked, unsubstituted + 24 UDP-N-acetyl-alpha-D-glucosamine(2-) <=> 24 H+ + Isotetradecanoyllipoteichoic acid (n=24), linked, N-acetyl-D-glucosamine + 24 UDP  (cytosol)
   Genes: SY9_RS12430
   MetaNetX MNXR67459

66. isopentadecanoyl-lipoteichoic acid synthesis (n=24), linked, N-acetylglucosamine substituted, EC 2.7.8.-
   Isopentadecanoyllipoteichoic acid (n=24), linked, unsubstituted + 24 UDP-N-acetyl-alpha-D-glucosamine(2-) <=> 24 H+ + Isopentadecanoyllipoteichoic acid (n=24), linked, N-acetyl-D-glucosamine + 24 UDP  (cytosol)
   Genes: SY9_RS12430
   MetaNetX MNXR67460

67. isohexadecanoyl-lipoteichoic acid synthesis (n=24), linked, N-acetylglucosamine substituted, EC 2.7.8.-
   Isohexadecanoyllipoteichoic acid (n=24), linked, unsubstituted + 24 UDP-N-acetyl-alpha-D-glucosamine(2-) <=> 24 H+ + Isohexadecanoyllipoteichoic acid (n=24), linked, N-acetyl-D-glucosamine + 24 UDP  (cytosol)
   Genes: SY9_RS12430
   MetaNetX MNXR67462

68. UDP-N-acetylenolpyruvoylglucosamine reductase, EC 1.1.1.158
   H+ + NADPH + UDP-N-acetyl-3-O-(1-carboxyvinyl)-D-glucosamine => NADP+ + UDP-N-acetylmuramate  (cytosol)
   Genes: SY9_RS12385
   MetaNetX MNXR55988

69. UDP-N-acetylmuramoyl-L-alanine synthetase, EC 6.3.2.8
   L-alanine + ATP + UDP-N-acetylmuramate => ADP + H+ + phosphate + UDP-N-acetylmuramoyl-L-alanine  (cytosol)
   Genes: SY9_RS04275
   MetaNetX MNXR55986

70. UDP-N-acetylmuramoyl-L-alanyl-D-glutamate synthetase, EC 6.3.2.9
   ATP + D-Glutamate + UDP-N-acetylmuramoyl-L-alanine => ADP + H+ + phosphate + UDP-N-acetylmuramoyl-L-alanyl-D-glutamate  (cytosol)
   Genes: SY9_RS14470
   MetaNetX MNXR5205

71. UDP-N-acetylmuramoyl-L-alanyl-D-glutamyl-meso-2,6-diaminopimelate synthetase, EC 6.3.2.13
   meso-2,6-Diaminoheptanedioate + ATP + UDP-N-acetylmuramoyl-L-alanyl-D-glutamate => ADP + H+ + phosphate + UDP-N-acetylmuramoyl-L-alanyl-D-gamma-glutamyl-meso-2,6-diaminopimelate  (cytosol)
   MetaNetX MNXR5186

72. UDP-N-acetylmuramoyl-L-alanyl-D-glutamyl-meso-2,6-diaminopimeloyl-D-alanyl-D-alanine synthetase, EC 6.3.2.15
   D-Alanyl-D-alanine + ATP + UDP-N-acetylmuramoyl-L-alanyl-D-gamma-glutamyl-meso-2,6-diaminopimelate => ADP + H+ + phosphate + UDP-N-acetylmuramoyl-L-alanyl-D-glutamyl-meso-2,6-diaminopimeloyl-D-alanyl-D-alanine  (cytosol)
   MetaNetX MNXR5251

73. Undecaprenyl diphosphate synthase, EC 2.5.1.31
   Farnesyl diphosphate + 8 Isopentenyl diphosphate => 8 Diphosphate + Undecaprenyl diphosphate  (cytosol)
   Genes: SY9_RS14860
   MetaNetX MNXR55990

74. URFGTT, EC 2.1.1.-
   2-Octaprenyl-6-methoxy-1,4-benzoquinone + S-Adenosyl-L-methionine => 2-Octaprenyl-3-methyl-6-methoxy-1,4-benzoquinone + S-Adenosyl-L-homocysteine + H+  (cytosol)
   Genes: 1157019.3.1214_13.peg or 1157019.3.2363_13.peg
   MetaNetX MNXR56039

Subsystem: Cell wall biosynthesis